One subsystem of Lactobacillus reuteri strain KLR1002 (Tjmoutinho/Lactobacillus), a genome-scale metabolic model of Limosilactobacillus reuteri: 19 reactions and 7 genes.
The model file names no subsystems; reactions are grouped by the subsystem or pathway that their identifiers have in BiGG, VMH, KEGG or MetaCyc, so a group may be only a fragment of its pathway.

- ATP + L-Glutamate + tRNA-Glu -> PPi + AMP + H+ + L-Glutamyl-tRNA-Glu in the cytosol. L-Glutamate:tRNA(Glu) ligase (AMP-forming) (EC 6.1.1.17, 6.1.1.24), encoded by 1598_._294_._peg_._847.
- 2 5-Aminolevulinate -> 2 H2O + H+ + Porphobilinogen in the cytosol. 5-aminolevulinate hydro-lyase (adding 5-aminolevulinate and cyclizing; porphobilinogen-forming) (EC 4.2.1.24), encoded by 1598_._294_._peg_._1695.
- H+ + L-Threonine phosphate -> CO2 + (R)-1-Aminopropan-2-yl phosphate in the cytosol. L-threonine-O-3-phosphate carboxy-lyase (EC 4.1.1.81), encoded by 1598_._294_._peg_._1808.
- ATP + (R)-1-Aminopropan-2-yl phosphate + Adenosylcobyric acid <-> ADP + Phosphate + H+ + Adenosyl cobinamide phosphate in the cytosol. adenosylcobyric acid:(R)-1-aminopropan-2-yl phosphate ligase (EC 6.3.1.10), encoded by 1598_._294_._peg_._1810.
- ATP + Adenosyl cobinamide <-> ADP + H+ + Adenosyl cobinamide phosphate in the cytosol. Adenosyl cobinamide kinase (EC 2.7.1.156), encoded by 1598_._294_._peg_._1119 or 1598_._294_._peg_._2089.
- GTP + Adenosyl cobinamide <-> GDP + H+ + Adenosyl cobinamide phosphate in the cytosol. rxn04413 (EC 2.7.1.156), encoded by 1598_._294_._peg_._1119 or 1598_._294_._peg_._2089.
- GTP + Adenosyl cobinamide phosphate -> PPi + H+ + Adenosylcobinamide-GDP in the cytosol. Adenosyl cobinamide phosphate guanyltransferase (EC 2.7.7.62), no gene assigned.
- alpha-Ribazole + Adenosylcobinamide-GDP -> H+ + GMP + Calomide in the cytosol. Adenosylcobalamin 5'-phosphate synthase (EC 2.7.8.26), no gene assigned.
- ATP + 1-Aminopropan-2-ol + Adenosylcobyric acid <-> ADP + Phosphate + H+ + Adenosyl cobinamide in the cytosol. adenosylcobyric acid:(R)-1-aminopropan-2-ol ligase (ADP-forming) (EC 6.3.1.10), encoded by 1598_._294_._peg_._1810.
- Protoporphyrin + Fe2+ <-> Heme + 2 H+ in the cytosol. protoheme ferro-lyase (protoporphyrin-forming) (EC 4.99.1.1), encoded by 1598_._294_._peg_._2564.
- Nicotinate ribonucleotide + Dimethylbenzimidazole -> H+ + Niacin + alpha-Ribazole 5'-phosphate in the cytosol. Nicotinate-nucleotide:dimethylbenzimidazole phospho-D-ribosyltransferase (EC 2.4.2.21), no gene assigned.
- H2O + alpha-Ribazole 5'-phosphate -> Phosphate + alpha-Ribazole in the cytosol. alpha-ribazole 5-phosphate phosphatase (EC 3.1.3.73), no gene assigned.
- ATP + H+ + Cobinamide -> Triphosphate + Adenosyl cobinamide in the cytosol. ATP:cobinamide Cobeta-adenosyltransferase (EC 2.5.1.17), no gene assigned.
- 6 H2O + 2 Protoporphyrin -> 3 O2 + 2 ProtoporphyrinogenIX in the cytosol. Protoporphyrinogen-IX:oxygen oxidoreductase (EC 1.3.3.4), no gene assigned.
- 2 H2O + 2 CO2 + ProtoporphyrinogenIX -> O2 + 2 H+ + CoproporphyrinogenIII in the cytosol. Coproporphyrinogen:oxygen oxidoreductase(decarboxylating) (EC 1.3.3.3), no gene assigned.
- 4 CO2 + CoproporphyrinogenIII -> 4 H+ + UroporphyrinogenIII in the cytosol. Uroporphyrinogen-III carboxy-lyase (EC 4.1.1.37), no gene assigned.
- 2 S-Adenosyl-L-methionine + UroporphyrinogenIII -> 2 S-Adenosyl-homocysteine + H+ + Precorrin 2 in the cytosol. S-Adenosyl-L-methionine:uroporphyrin-III C-methyltransferase (EC 2.1.1.107), no gene assigned.
- NAD + Precorrin 2 -> NADH + 2 H+ + Sirohydrochlorin in the cytosol. S-Adenosyl-L-methionine:uroporphyrin-III C-methyltransferase (EC 1.3.1.76), no gene assigned.
- Sirohydrochlorin + Fe2+ -> 2 H+ + Siroheme in the cytosol. S-Adenosyl-L-methionine:uroporphyrin-III C-methyltransferase (EC 4.99.1.4), no gene assigned.

Subsystem: Porphyrin and chlorophyll metabolism